Fatty acid biosynthesis in Setaria italica
Subsystem of Setaria_italica_SEED_model (dengxiao01/model_contorl), a genome-scale metabolic model of Setaria italica. It holds 25 reactions and 29 genes.
The model file names no subsystems; reactions are grouped by the subsystem or pathway that their identifiers have in BiGG, VMH, KEGG or MetaCyc, so a group may be only a fragment of its pathway.

reaction | equation | compartment | EC | gene rule | PMID
rxn00533_c0: Acetyl-CoA:carbon-dioxide ligase (ADP-forming) | ATP + Acetyl-CoA + H2CO3 <-> ADP + Phosphate + H+ + Malonyl-CoA | cytosol_0 | 6.4.1.2 | Si033837m or Si009159m or Si033837m or Si009159m or Si033837m or Si009159m | -
rxn00533_d0: Acetyl-CoA:carbon-dioxide ligase (ADP-forming) | ATP + Acetyl-CoA + H2CO3 <-> ADP + Phosphate + H+ + Malonyl-CoA | stroma_0 | 6.4.1.2 | Si033837m or Si009159m or Si033837m or Si009159m or Si033837m or Si009159m | -
rxn05465_d0: Malonyl CoA acyl carrier protein S malonyltransferase d0 | H+ + Malonyl-CoA + ACP <-> CoA + Malonyl-acyl-carrierprotein- | stroma_0 | 2.3.1.39, 2.3.1.85, 2.3.1.86 | Si036043m | -
rxn05343_d0: Octanoyl acyl carrier protein malonyl acyl carrier protein C acyltransferase decarboxylating d0 | Octanoyl-ACP + Malonyl-acyl-carrierprotein- -> CO2 + 3-oxodecanoyl-acp + ACP | stroma_0 | 2.3.1.179, 2.3.1.180, 2.3.1.41 | Si010048m or Si006383m or Si039166m or Si033275m | -
rxn05338_d0: (3R)-3-Hydroxydecanoyl-[acyl-carrier-protein]:NADP+ oxidoreductase | NADPH + H+ + 3-oxodecanoyl-acp -> NADP + (R)-3-Hydroxydecanoyl-[acyl-carrier protein] | stroma_0 | 1.1.1.100, 2.3.1.85, 2.3.1.86 | Si024264m or Si019395m or Si014521m or Si014119m or Si006939m | -
rxn05345_d0: dodecanoyl acyl carrier protein malonyl acyl carrier protein C acyltransferase decarboxylating d0 | Dodecanoyl-ACP + Malonyl-acyl-carrierprotein- -> CO2 + 3-oxotetradecanoyl-acp + ACP | stroma_0 | 2.3.1.179, 2.3.1.180, 2.3.1.41 | Si010048m or Si006383m or Si039166m or Si033275m | -
rxn05342_d0: 3R 3 Hydroxytetradecanoyl acyl carrier protein NADP plus oxidoreductase d0 | NADP + HMA <-> NADPH + 3-oxotetradecanoyl-acp | stroma_0 | 1.1.1.100, 2.3.1.85, 2.3.1.86 | Si024264m or Si019395m or Si014521m or Si014119m or Si006939m | -
rxn05346_d0: butyryl acyl carrier protein malonyl acyl carrier protein C acyltransferase decarboxylating d0 | Butyryl-ACP + Malonyl-acyl-carrierprotein- -> CO2 + 3-Oxohexanoyl-[acp] + ACP | stroma_0 | 2.3.1.179, 2.3.1.180, 2.3.1.41 | Si010048m or Si006383m or Si039166m or Si033275m | -
rxn05337_d0: (3R)-3-Hydroxyhexanoyl-[acyl-carrier-protein]:NADP+ oxidoreductase | NADP + D-3-Hydroxyhexanoyl-[acp] <-> NADPH + 3-Oxohexanoyl-[acp] | stroma_0 | 1.1.1.100, 2.3.1.85, 2.3.1.86 | Si024264m or Si019395m or Si014521m or Si014119m or Si006939m | -
rxn05348_d0: Decanoyl acyl carrier protein malonyl acyl carrier protein C acyltransferase decarboxylating d0 | Decanoyl-ACP + Malonyl-acyl-carrierprotein- -> CO2 + 3-oxododecanoyl-acp + ACP | stroma_0 | 2.3.1.179, 2.3.1.180, 2.3.1.41 | Si010048m or Si006383m or Si039166m or Si033275m | -
rxn05340_d0: (3R)-3-Hydroxydodecanoyl-[acyl-carrier-protein]:NADP+ oxidoreductase | NADP + D-3-Hydroxydodecanoyl-[acp] <-> NADPH + 3-oxododecanoyl-acp | stroma_0 | 1.1.1.100, 2.3.1.85, 2.3.1.86 | Si024264m or Si019395m or Si014521m or Si014119m or Si006939m | -
rxn05350_d0: hexanoyl acyl carrier protein malonyl acyl carrier protein C acyltransferase decarboxylating d0 | H+ + Hexanoyl-ACP + Malonyl-acyl-carrierprotein- -> CO2 + 3-oxooctanoyl-acp + ACP | stroma_0 | 2.3.1.179, 2.3.1.180, 2.3.1.41 | Si010048m or Si006383m or Si039166m or Si033275m | -
rxn08766_d0: FabH_d0 | Acetyl-CoA + Malonyl-acyl-carrierprotein- -> CoA + CO2 + Acetoacetyl-ACP | stroma_0 | 2.3.1.180 | Si010263m | -
rxn00947_d0: Palmitate:CoA ligase (AMP-forming) | ATP + CoA + Palmitate -> PPi + AMP + H+ + Palmitoyl-CoA | stroma_0 | 6.2.1.3 | Si026044m or Si026088m or Si006033m or Si000590m or Si021398m or Si009525m or Si009520m or Si000602m or Si029063m or Si026038m | -
rxn00947_r0: Palmitate:CoA ligase (AMP-forming) | ATP + CoA + Palmitate -> PPi + AMP + H+ + Palmitoyl-CoA | endoplasmic_Reticulum_0 | 6.2.1.3 | Si026044m or Si026088m or Si006033m or Si000590m or Si021398m or Si009525m or Si009520m or Si000602m or Si029063m or Si026038m | -
rxn00947_x0: Palmitate:CoA ligase (AMP-forming) | ATP + CoA + Palmitate -> PPi + AMP + H+ + Palmitoyl-CoA | peroxisome_0 | 6.2.1.3 | Si026044m or Si026088m or Si006033m or Si000590m or Si021398m or Si009525m or Si009520m or Si000602m or Si029063m or Si026038m | -
rxn05325_d0: Octanoyl acyl carrier protein malonyl CoA C acyltransferasedecarboxylating oxoacyl and enoyl reducing d0 | NADH + H+ + (2E)-Octenoyl-[acp] -> NAD + Octanoyl-ACP | stroma_0 | 1.3.1.9, 2.3.1.86 | Si013951m or Si030207m | -
rxn05330_d0: (3R)-3-Hydroxybutanoyl-[acyl-carrier-protein] hydro-lyase | D-3-Hydroxyhexanoyl-[acp] <-> H2O + (2E)-Hexenoyl-[acp] | stroma_0 | 2.3.1.85, 2.3.1.86, 4.2.1.58 | Si024262m or Si015973m | -
rxn05326_d0: Hexanoyl acyl carrier protein malonyl CoA C acyltransferasedecarboxylating oxoacyl and enoyl reducing d0 | NADH + H+ + (2E)-Hexenoyl-[acp] -> NAD + Hexanoyl-ACP | stroma_0 | 1.3.1.9, 2.3.1.86 | Si013951m or Si030207m | -
rxn05331_d0: (3R)-3-Hydroxybutanoyl-[acyl-carrier-protein] hydro-lyase | D-3-Hydroxydodecanoyl-[acp] <-> H2O + (2E)-Dodecenoyl-[acp] | stroma_0 | 2.3.1.85, 2.3.1.86, 4.2.1.58 | Si024262m or Si015973m | -
rxn05324_d0: Dodecanoyl acyl carrier protein malonyl CoA C acyltransferasedecarboxylating oxoacyl and enoyl reducing d0 | NADH + 2 H+ + (2E)-Dodecenoyl-[acp] -> NAD + Dodecanoyl-ACP | stroma_0 | 1.3.1.9, 2.3.1.86 | Si013951m or Si030207m | -
rxn06556_d0: Dodecanoyl-[acyl-carrier-protein] hydrolase | H2O + Dodecanoyl-ACP -> H+ + ddca + ACP | stroma_0 | 3.1.2.14, 3.1.2.21 | unknown gene | -
rxn05335_d0: (3R)-3-Hydroxypalmitoyl-[acyl-carrier-protein] hydro-lyase | HMA <-> H2O + (2E)-Tetradecenoyl-[acp] | stroma_0 | 2.3.1.85, 2.3.1.86, 4.2.1.59 | Si024262m or Si015973m | -
rxn07579_d0: rxn07579 | NADH + H+ + (2E)-Octadecenoyl-[acp] -> NAD + Stearoyl-[acyl-carrier protein] | stroma_0 | 1.3.1.-, 1.3.1.9 | Si013951m or Si030207m | -
rxn11700_d0: rxn11700 | H2O + Stearoyl-[acyl-carrier protein] -> H+ + ocdca + ACP | stroma_0 | 3.1.2.14 | Si006496m or Si006525m | -